Methylglyoxal Metabolism in Escherichia coli str. K-12 substr. MG1655
Subsystem of Result_E_coli_K12_iJO1366 (ankueken/SCC), a genome-scale metabolic model of Escherichia coli str. K-12 substr. MG1655. It holds 9 reactions and 8 genes.

1. Aminoacetone:oxygen oxidoreductase(deaminating)(flavin-containing) (AACTOOR), EC 1.4.3.21, 1.4.3.4, 1.4.3.6
   Aminoacetone + H2O + O2 → Hydrogen peroxide + Methylglyoxal + Ammonium  (cytosol)

2. aldose reductase (methylglyoxal) (ALR2), EC 1.1.1, 1.1.1.-
   H+ + Methylglyoxal + NADPH → Acetol + NADP+  (cytosol)
   Genes: dkgA [b3012] or dkgB [b0207] or yeaE [b1781] or gpr [b3001]

3. glyoxalase III (GLYOX3), EC 4.2.1.130
   H2O + Methylglyoxal → H+ + D-Lactate  (cytosol)

4. D-Lactaldehyde:NAD+ 1-oxidoreductase (LALDO2x), EC 1.1.1.21
   H+ + Methylglyoxal + NADH → D-Lactaldehyde + NAD+  (cytosol)
   Genes: gldA [b3945]

5. lacaldehyde reductase (R-propane-1,2-diol forming) (LCARR), EC 1.1.1.77
   H+ + D-Lactaldehyde + NADH ⇌ (R)-Propane-1,2-diol + NAD+  (cytosol)

6. L-Lactaldehyde:NADP+ 1-oxidoreductase (LALDO3), EC 1.1.1.21
   H+ + Methylglyoxal + NADPH → L-Lactaldehyde + NADP+  (cytosol)

7. lactoylglutathione lyase (LGTHL), EC 4.4.1.5
   Reduced glutathione + Methylglyoxal → (R)-S-Lactoylglutathione  (cytosol)
   Genes: gloA [b1651]

8. hydroxyacylglutathione hydrolase (GLYOX), EC 3.1.2.6
   H2O + (R)-S-Lactoylglutathione → Reduced glutathione + H+ + D-Lactate  (cytosol)
   Genes: gloB [b0212]

9. methylglyoxal synthase (MGSA), EC 4.2.3.3
   Dihydroxyacetone phosphate → Methylglyoxal + Phosphate  (cytosol)
   Genes: mgsA [b0963]

Genes: dkgA, dkgB, yeaE, gpr, gloB, gldA, gloA, mgsA